A KEGG organism pathway
Organism: Dictyostelium discoideum (cellular slime mold) (Eukaryotes > Protists > Amoebozoa > Dictyostelia) (part 2 of 7)
Derived from the reference map by orthology, which does not show that the pathway is active here.

Reaction sequence 16:
Step 2: Xanthosine 5'-phosphate <=> GMP. ATP + Xanthosine 5'-phosphate + Ammonia <=> AMP + Diphosphate + GMP (R01230, EC 6.3.5.2). Catalysed by GMP synthase (glutamine-hydrolysing): guaA (DDB_G0281551). Alternatively: ATP + Xanthosine 5'-phosphate + L-Glutamine + H2O <=> AMP + Diphosphate + GMP + L-Glutamate (R01231, EC 6.3.5.2). Catalysed by GMP synthase (glutamine-hydrolysing): guaA.
Step 3: GMP <=> GDP. ATP + GMP <=> ADP + GDP (R00332, EC 2.7.4.8). Catalysed by guanylate kinase: gmkA (DDB_G0279001).
Step 4: GDP <=> GTP. ATP + GDP <=> ADP + GTP (R00330, EC 2.7.4.6). Catalysed by nucleoside-diphosphate kinase: ndkC-1, ndkC-2, ndkM, DDB_G0292928.

Reaction sequence 17:
Step 1: UMP <=> UDP. ATP + UMP <=> ADP + UDP (R00158, EC 2.7.4.14). Catalysed by UMP-CMP kinase: pyrK (DDB_G0287495).
Step 2: UDP <=> UTP. ATP + UDP <=> ADP + UTP (R00156, EC 2.7.4.6). Catalysed by nucleoside-diphosphate kinase: ndkC-1, ndkC-2, ndkM, DDB_G0292928.
Step 3: UTP <=> CTP. ATP + UTP + Ammonia <=> ADP + Orthophosphate + CTP (R00571, EC 6.3.4.2). Catalysed by CTP synthase: ctps (DDB_G0280567). Alternatively: ATP + UTP + L-Glutamine + H2O <=> ADP + Orthophosphate + CTP + L-Glutamate (R00573, EC 6.3.4.2). Catalysed by CTP synthase: ctps.
Step 4: CTP <=> CDP. ATP + CDP <=> ADP + CTP (R00570, EC 2.7.4.6). Catalysed by nucleoside-diphosphate kinase: ndkC-1, ndkC-2, ndkM, DDB_G0292928.

Reaction sequence 18:
Step 1: L-Tyrosine <=> 3-(4-Hydroxyphenyl)pyruvate. L-Tyrosine + 2-Oxoglutarate <=> 3-(4-Hydroxyphenyl)pyruvate + L-Glutamate (R00734, EC 2.6.1.1, 2.6.1.5). Catalysed by tyrosine aminotransferase: tat (DDB_G0287515); aspartate aminotransferase, cytoplasmic: aatB (DDB_G0282493); aspartate aminotransferase, mitochondrial: aatA (DDB_G0268664).
Step 2: 3-(4-Hydroxyphenyl)pyruvate <=> Homogentisate. 3-(4-Hydroxyphenyl)pyruvate + Oxygen <=> Homogentisate + CO2 (R02521, EC 1.13.11.27). Catalysed by 4-hydroxyphenylpyruvate dioxygenase: hpd (DDB_G0277511).
Step 3: Homogentisate <=> 4-Maleylacetoacetate. Homogentisate + Oxygen <=> 4-Maleylacetoacetate (R02519, EC 1.13.11.5). Catalysed by homogentisate 1,2-dioxygenase: hgd (DDB_G0283765).
Step 4: 4-Maleylacetoacetate <=> 4-Fumarylacetoacetate (R03181, EC 5.2.1.2). Catalysed by maleylacetoacetate isomerase: mai (DDB_G0278155).
Step 5: 4-Fumarylacetoacetate <=> Acetoacetate + Fumarate. Acetoacetate + Fumarate <=> 4-Fumarylacetoacetate + H2O (R01364, EC 3.7.1.2). Catalysed by fumarylacetoacetase: fah (DDB_G0271094).

Reaction sequence 19:
Step 1: IMP <=> N6-(1,2-Dicarboxyethyl)-AMP. GTP + IMP + L-Aspartate <=> GDP + Orthophosphate + N6-(1,2-Dicarboxyethyl)-AMP (R01135, EC 6.3.4.4). Catalysed by adenylosuccinate synthase: purA (DDB_G0285429).
Step 2: N6-(1,2-Dicarboxyethyl)-AMP <=> AMP. N6-(1,2-Dicarboxyethyl)-AMP <=> Fumarate + AMP (R01083, EC 4.3.2.2). Catalysed by adenylosuccinate lyase: purB.
Step 3: AMP <=> ADP. ATP + AMP <=> 2 ADP (R00127, EC 2.7.4.3). Catalysed by adenylate kinase: adkA (DDB_G0283805), adkB (DDB_G0292730); adenylate kinase: DDB_G0278493.
Step 4: ADP <=> ATP. ATP + NDP <=> ADP + Nucleoside triphosphate (R00331, EC 2.7.4.6). Catalysed by nucleoside-diphosphate kinase: ndkC-1, ndkC-2, ndkM, DDB_G0292928.

Reaction sequence 20 (genes listed for only part of it):
Step 1: L-Histidine <=> Urocanate. L-Histidine <=> Urocanate + Ammonia (R01168, EC 4.3.1.3). Catalysed by histidine ammonia-lyase: DDB_G0273081, DDB_G0273787, hal (DDB_G0288025).
Step 2: Urocanate <=> 4-Imidazolone-5-propanoate. 4-Imidazolone-5-propanoate <=> Urocanate + H2O (R02914, EC 4.2.1.49). Catalysed by urocanate hydratase: uroc1 (DDB_G0277727).
Step 3: 4-Imidazolone-5-propanoate <=> N-Formimino-L-glutamate. 4-Imidazolone-5-propanoate + H2O <=> N-Formimino-L-glutamate (R02288, EC 3.5.2.7). Catalysed by imidazolonepropionase: amdhd1 (DDB_G0269854).
Step 4: N-Formimino-L-glutamate <=> N-Formyl-L-glutamate. Reaction R02286. No gene is listed for this step.
Step 5: N-Formyl-L-glutamate <=> L-Glutamate. Reaction R00525. No gene is listed for this step.
  Alternative to steps 4-5: N-Formimino-L-glutamate <=> L-Glutamate. 5-Formiminotetrahydrofolate + L-Glutamate <=> Tetrahydrofolate + N-Formimino-L-glutamate (R02287, EC 2.1.2.5). Catalysed by glutamate formiminotransferase / formiminotetrahydrofolate cyclodeaminase: ftcd (DDB_G0287977).

Reaction sequence 21:
Step 1: Glycine + Lipoylprotein <=> [Protein]-S8-aminomethyldihydrolipoyllysine + CO2 (R03425, EC 1.4.4.2). Catalysed by glycine cleavage system P protein (glycine dehydrogenase): gcvP (DDB_G0287255).
Step 2: [Protein]-S8-aminomethyldihydrolipoyllysine + Tetrahydrofolate <=> Dihydrolipoylprotein + 5,10-Methylenetetrahydrofolate + Ammonia (R04125, EC 2.1.2.10). Catalysed by glycine cleavage system T protein (aminomethyltransferase): gcvT (DDB_G0292326).
Step 3: Dihydrolipoylprotein <=> Lipoylprotein. Dihydrolipoylprotein + NAD+ <=> Lipoylprotein + NADH + H+ (R03815, EC 1.8.1.4). Catalysed by dihydrolipoyl dehydrogenase: lpd.
Step 4: From the substrate of step 2: Glycine + Tetrahydrofolate <=> Ammonia + 5,10-Methylenetetrahydrofolate. Glycine + Tetrahydrofolate + NAD+ <=> 5,10-Methylenetetrahydrofolate + Ammonia + CO2 + NADH + H+ (R01221, EC 1.4.1.27). Catalysed by glycine cleavage system P protein (glycine dehydrogenase): gcvP; dihydrolipoyl dehydrogenase: lpd; glycine cleavage system T protein (aminomethyltransferase): gcvT; glycine cleavage system H protein: gcvH1 (DDB_G0287773), gcvH3 (DDB_G0287791), gcvH2 (DDB_G0290845).

Reaction sequence 22:
Step 1: sn-Glycerol 3-phosphate <=> 1-Acyl-sn-glycerol 3-phosphate. sn-Glycerol 3-phosphate + Acyl-CoA <=> 1-Acyl-sn-glycerol 3-phosphate + CoA (R00851, EC 2.3.1.15). Catalysed by glycerol-3-phosphate O-acyltransferase 3/4: DDB_G0274969.
Step 2: 1-Acyl-sn-glycerol 3-phosphate <=> Phosphatidate. Phosphatidate + CoA <=> 1-Acyl-sn-glycerol 3-phosphate + Acyl-CoA (R02241, EC 2.3.1.51). Catalysed by lysocardiolipin and lysophospholipid acyltransferase: DDB_G0269848; lysophospholipid acyltransferase: DDB_G0278541.
Step 3: Phosphatidate <=> 1,2-Diacyl-sn-glycerol. Phosphatidate + H2O <=> 1,2-Diacyl-sn-glycerol + Orthophosphate (R02239, EC 3.1.3.4). Catalysed by phosphatidate phosphatase LPIN: DDB_G0271730.
Step 4: 1,2-Diacyl-sn-glycerol <=> Triacylglycerol. Triacylglycerol + CoA <=> 1,2-Diacyl-sn-glycerol + Acyl-CoA (R02251, EC 2.3.1.20). Catalysed by diacylglycerol O-acyltransferase 1: dgat1 (DDB_G0271342).

Reaction sequence 23:
Step 1: L-Ornithine <=> L-Glutamate 5-semialdehyde. L-Ornithine + 2-Oxoglutarate <=> L-Glutamate 5-semialdehyde + L-Glutamate (R00667, EC 2.6.1.13). Catalysed by ornithine--oxo-acid transaminase: oatA (DDB_G0287913).
Step 2: L-Glutamate 5-semialdehyde <=> (S)-1-Pyrroline-5-carboxylate. L-Glutamate 5-semialdehyde <=> (S)-1-Pyrroline-5-carboxylate + H2O (R03314). Non-enzymatic.
Step 3: (S)-1-Pyrroline-5-carboxylate <=> L-Proline. L-Proline + NAD+ <=> (S)-1-Pyrroline-5-carboxylate + NADH + H+ (R01248, EC 1.5.1.2). Catalysed by pyrroline-5-carboxylate reductase: DDB_G0288671. Alternatively: L-Proline + NADP+ <=> (S)-1-Pyrroline-5-carboxylate + NADPH + H+ (R01251, EC 1.5.1.2). Catalysed by pyrroline-5-carboxylate reductase: DDB_G0288671.
Step 4: L-Proline <=> (S)-1-Pyrroline-5-carboxylate. L-Proline + Quinone <=> (S)-1-Pyrroline-5-carboxylate + Hydroquinone (R01253, EC 1.5.5.2). Catalysed by proline dehydrogenase: DDB_G0275669.

Reaction sequence 24:
Step 1: 3-Phospho-D-glycerate <=> 3-Phosphonooxypyruvate. 3-Phospho-D-glycerate + NAD+ <=> 3-Phosphonooxypyruvate + NADH + H+ (R01513, EC 1.1.1.95). Catalysed by D-3-phosphoglycerate dehydrogenase / 2-oxoglutarate reductase: serA (DDB_G0281071).
Step 2: 3-Phosphonooxypyruvate <=> O-Phospho-L-serine. O-Phospho-L-serine + 2-Oxoglutarate <=> 3-Phosphonooxypyruvate + L-Glutamate (R04173, EC 2.6.1.52). Catalysed by phosphoserine aminotransferase: serC (DDB_G0269950).
Step 3: O-Phospho-L-serine <=> L-Serine. O-Phospho-L-serine + H2O <=> L-Serine + Orthophosphate (R00582, EC 3.1.3.3). Catalysed by phosphoserine phosphatase: serB (DDB_G0291368).

Reaction sequence 25:
Step 1: Dimethylallyl diphosphate + Isopentenyl diphosphate <=> Geranyl diphosphate. Dimethylallyl diphosphate + Isopentenyl diphosphate <=> Diphosphate + Geranyl diphosphate (R01658, EC 2.5.1.1). Catalysed by farnesyl diphosphate synthase: DDB_G0268742, fps (DDB_G0278735), DDB_G0278823; geranylgeranyl diphosphate synthase, type III: ggps1 (DDB_G0293588).
Step 2: Geranyl diphosphate + Isopentenyl diphosphate <=> trans,trans-Farnesyl diphosphate. Geranyl diphosphate + Isopentenyl diphosphate <=> Diphosphate + trans,trans-Farnesyl diphosphate (R02003, EC 2.5.1.10). Catalysed by farnesyl diphosphate synthase: DDB_G0268742, fps, DDB_G0278823; geranylgeranyl diphosphate synthase, type III: ggps1.
Step 3: trans,trans-Farnesyl diphosphate + Isopentenyl diphosphate <=> Geranylgeranyl diphosphate. trans,trans-Farnesyl diphosphate + Isopentenyl diphosphate <=> Diphosphate + Geranylgeranyl diphosphate (R02061, EC 2.5.1.29). Catalysed by geranylgeranyl diphosphate synthase, type III: ggps1.

Reaction sequence 26:
Step 1: 1D-myo-Inositol 1,3,4-trisphosphate <=> 1D-myo-Inositol 1,3,4,6-tetrakisphosphate. ATP + 1D-myo-Inositol 1,3,4-trisphosphate <=> ADP + 1D-myo-Inositol 1,3,4,6-tetrakisphosphate (R03429, EC 2.7.1.159). Catalysed by inositol-1,3,4-trisphosphate 5/6-kinase / inositol-tetrakisphosphate 1-kinase: ITPK1 (DDB_G0269746).
Step 2: 1D-myo-Inositol 1,3,4,6-tetrakisphosphate <=> 1D-myo-Inositol 1,3,4,5,6-pentakisphosphate. ATP + 1D-myo-Inositol 1,3,4,6-tetrakisphosphate <=> ADP + 1D-myo-Inositol 1,3,4,5,6-pentakisphosphate (R03478, EC 2.7.1.140). Catalysed by inositol-polyphosphate multikinase: DDB_G0271760, DDB_G0281737.
Step 3: 1D-myo-Inositol 1,3,4,5,6-pentakisphosphate <=> Phytic acid. Phytic acid + ADP <=> 1D-myo-Inositol 1,3,4,5,6-pentakisphosphate + ATP (R05202, EC 2.7.1.158). Catalysed by inositol-pentakisphosphate 2-kinase: DDB_G0288351.

Reaction sequence 27:
Step 1: Triacylglycerol <=> 1,2-Diacyl-sn-glycerol. Triacylglycerol + H2O <=> 1,2-Diacyl-sn-glycerol + Fatty acid (R02250, EC 3.1.1.3). Catalysed by triacylglycerol lipase: DDB_G0279019; gastric triacylglycerol lipase: DDB_G0268966.
Step 2: 1,2-Diacyl-sn-glycerol <=> 1-Acylglycerol. 1,2-Diacyl-sn-glycerol + H2O <=> 1-Acylglycerol + Fatty acid (R02687, EC 3.1.1.3). Catalysed by triacylglycerol lipase: DDB_G0279019; gastric triacylglycerol lipase: DDB_G0268966.
Step 3: 1-Acylglycerol <=> Glycerol. 1-Acylglycerol + H2O <=> Glycerol + Fatty acid (R01351, EC 3.1.1.23). Catalysed by acylglycerol lipase: DDB_G0276087.

Reaction sequence 28:
Step 1: Phosphoenolpyruvate <=> Oxaloacetate. Orthophosphate + Oxaloacetate <=> H2O + Phosphoenolpyruvate + CO2 (R00345, EC 4.1.1.31). Catalysed by phosphoenolpyruvate carboxylase: DDB_G0287723.
Step 2: Oxaloacetate <=> L-Aspartate. L-Aspartate + 2-Oxoglutarate <=> Oxaloacetate + L-Glutamate (R00355, EC 2.6.1.1). Catalysed by aspartate aminotransferase, cytoplasmic: aatB; aspartate aminotransferase, mitochondrial: aatA.
Step 3: L-Aspartate <=> Oxaloacetate. Reaction R00355 (aatB, aatA), as in step 2 of reaction sequence 28.
Step 4: Oxaloacetate <=> Phosphoenolpyruvate. Reaction R00341 (pckA), as in step 1 of reaction sequence 5.

Reaction sequence 29:
Step 1: alpha-D-Glucose <=> alpha-D-Glucose 6-phosphate. Reaction R01786 (DDB_G0281523), as in step 1 of reaction sequence 3.
Step 2: alpha-D-Glucose 6-phosphate <=> D-Glucose 1-phosphate. D-Glucose 1-phosphate <=> alpha-D-Glucose 6-phosphate (R00959, EC 5.4.2.2). Catalysed by phosphoglucomutase: pgmB (DDB_G0280897), pgmA (DDB_G0288483).
Step 3: D-Glucose 1-phosphate <=> UDP-glucose. UTP + D-Glucose 1-phosphate <=> Diphosphate + UDP-glucose (R00289, EC 2.7.7.9). Catalysed by UTP--glucose-1-phosphate uridylyltransferase: ugpB (DDB_G0277879), uppA (DDB_G0289875).

Reaction sequence 30:
Step 1: Phosphatidylethanolamine <=> Phosphatidyl-N-methylethanolamine. S-Adenosyl-L-methionine + Phosphatidylethanolamine <=> S-Adenosyl-L-homocysteine + Phosphatidyl-N-methylethanolamine (R02056, EC 2.1.1.17). Catalysed by phosphatidylethanolamine/phosphatidyl-N-methylethanolamine N-methyltransferase: pemtA (DDB_G0282527), pemtB (DDB_G0289645); phosphatidylethanolamine N-methyltransferase: DDB_G0272678.
Step 2: Phosphatidyl-N-methylethanolamine <=> Phosphatidyl-N-dimethylethanolamine. S-Adenosyl-L-methionine + Phosphatidyl-N-methylethanolamine <=> S-Adenosyl-L-homocysteine + Phosphatidyl-N-dimethylethanolamine (R03424, EC 2.1.1.71). Catalysed by phosphatidylethanolamine/phosphatidyl-N-methylethanolamine N-methyltransferase: pemtA, pemtB.
Step 3: Phosphatidyl-N-dimethylethanolamine <=> Phosphatidylcholine. S-Adenosyl-L-methionine + Phosphatidyl-N-dimethylethanolamine <=> S-Adenosyl-L-homocysteine + Phosphatidylcholine (R01320, EC 2.1.1.71). Catalysed by phosphatidylethanolamine/phosphatidyl-N-methylethanolamine N-methyltransferase: pemtA, pemtB.

Reaction sequence 31:
Step 1: Ethanolamine <=> Ethanolamine phosphate. ATP + Ethanolamine <=> ADP + Ethanolamine phosphate (R01468, EC 2.7.1.82). Catalysed by ethanolamine kinase: etnkA (DDB_G0274955), etnkB (DDB_G0275265).
Step 2: Ethanolamine phosphate <=> CDP-ethanolamine. CTP + Ethanolamine phosphate <=> Diphosphate + CDP-ethanolamine (R02038, EC 2.7.7.14). Catalysed by ethanolamine-phosphate cytidylyltransferase: pctA (DDB_G0270298).
Step 3: CDP-ethanolamine <=> Phosphatidylethanolamine. CDP-ethanolamine + 1,2-Diacyl-sn-glycerol <=> CMP + Phosphatidylethanolamine (R02057, EC 2.7.8.1). Catalysed by ethanolaminephosphotransferase: captA (DDB_G0271794), captC (DDB_G0276763), captB (DDB_G0278947).

Reaction sequence 32:
Step 1: D-Fructose 6-phosphate <=> D-Mannose 6-phosphate. D-Mannose 6-phosphate <=> D-Fructose 6-phosphate (R00772, EC 5.3.1.8). Catalysed by mannose-6-phosphate isomerase: mpi (DDB_G0284685).
Step 2: D-Mannose 6-phosphate <=> D-Mannose 1-phosphate (R01818, EC 5.4.2.8). Catalysed by phosphomannomutase: DDB_G0281789; phosphomannomutase: pmmB (DDB_G0272781), pmmA (DDB_G0279289).
Step 3: D-Mannose 1-phosphate <=> GDP-mannose. GTP + D-Mannose 1-phosphate <=> Diphosphate + GDP-mannose (R00885, EC 2.7.7.13). Catalysed by mannose-1-phosphate guanylyltransferase: mpgB (DDB_G0271858), mpgA (DDB_G0287619).

Reaction sequence 33:
Step 1: L-Serine + L-Homocysteine <=> L-Cystathionine. L-Serine + L-Homocysteine <=> L-Cystathionine + H2O (R01290, EC 4.2.1.22). Catalysed by cystathionine beta-synthase: cysB (DDB_G0267386).
Step 2: L-Cystathionine <=> L-Cysteine. L-Cystathionine + H2O <=> L-Cysteine + Ammonia + 2-Oxobutanoate (R01001, EC 4.4.1.1). Catalysed by cystathionine gamma-lyase: cysA (DDB_G0269122).

Reaction sequence 34:
Step 1: Sphingosine <=> Sphingosine 1-phosphate. Sphingosine + ATP <=> Sphingosine 1-phosphate + ADP (R01926, EC 2.7.1.91). Catalysed by sphingosine kinase: sgkA (DDB_G0272522), sgkB (DDB_G0284545).
Step 2: Sphingosine 1-phosphate <=> Ethanolamine phosphate. Sphingosine 1-phosphate <=> Ethanolamine phosphate + Hexadecenal (R06516, EC 4.1.2.27). Catalysed by sphinganine-1-phosphate aldolase: sglB (DDB_G0280183), sglA (DDB_G0282819).

Reaction sequence 35:
Step 1: Starch <=> D-Glucose 1-phosphate. Starch + Orthophosphate <=> Amylose + D-Glucose 1-phosphate (R02111, EC 2.4.1.1). Catalysed by glycogen phosphorylase: glpV (DDB_G0281383), glpD (DDB_G0291123); 4-alpha-glucanotransferase: DDB_G0284259; glycogen debranching enzyme: agl (DDB_G0287569).
Step 2: D-Glucose 1-phosphate <=> D-Glucose 6-phosphate (R08639, EC 5.4.2.2). Catalysed by phosphoglucomutase: pgmB, pgmA.

Reaction sequence 36:
Step 1: GDP-mannose <=> GDP-4-dehydro-6-deoxy-D-mannose. GDP-mannose <=> GDP-4-dehydro-6-deoxy-D-mannose + H2O (R00888, EC 4.2.1.47). Catalysed by GDPmannose 4,6-dehydratase: gmd (DDB_G0284553).
Step 2: GDP-4-dehydro-6-deoxy-D-mannose <=> GDP-L-fucose. GDP-L-fucose + NADP+ <=> GDP-4-dehydro-6-deoxy-D-mannose + NADPH + H+ (R05692, EC 1.1.1.271). Catalysed by GDP-L-fucose synthase: DDB_G0270184.

Reaction sequence 37:
Step 1: L-Fucose <=> L-Fucose 1-phosphate. ATP + L-Fucose <=> ADP + L-Fucose 1-phosphate (R03161, EC 2.7.1.52). Catalysed by fucokinase: DDB_G0269678.
Step 2: L-Fucose 1-phosphate <=> GDP-L-fucose. GTP + L-Fucose 1-phosphate <=> Diphosphate + GDP-L-fucose (R01951, EC 2.7.7.30). Catalysed by fucose-1-phosphate guanylyltransferase: fpgt (DDB_G0285257).

Reaction sequence 38 (genes listed for only part of it):
Step 1: Palmitoyl-CoA <=> trans-Hexadec-2-enoyl-CoA. Palmitoyl-CoA + FAD <=> trans-Hexadec-2-enoyl-CoA + FADH2 (R01279, EC 1.3.3.6). Catalysed by acyl-CoA oxidase: DDB_G0270990, DDB_G0286669, DDB_G0288735, DDB_G0289993.
Step 2: trans-Hexadec-2-enoyl-CoA <=> (S)-3-Hydroxyhexadecanoyl-CoA. (S)-3-Hydroxyhexadecanoyl-CoA <=> trans-Hexadec-2-enoyl-CoA + H2O (R04738, EC 4.2.1.17). Catalysed by enoyl-CoA hydratase: echs1 (DDB_G0285071), DDB_G0293354.
Step 3: (S)-3-Hydroxyhexadecanoyl-CoA <=> 3-Oxopalmitoyl-CoA. Reaction R04737. No gene is listed for this step.
Step 4: 3-Oxopalmitoyl-CoA <=> Tetradecanoyl-CoA + Acetyl-CoA. Tetradecanoyl-CoA + Acetyl-CoA <=> CoA + 3-Oxopalmitoyl-CoA (R03991, EC 2.3.1.16). Catalysed by acetyl-CoA acyltransferase 1: DDB_G0274339.
Step 5: Tetradecanoyl-CoA <=> trans-Tetradec-2-enoyl-CoA. Tetradecanoyl-CoA + FAD <=> trans-Tetradec-2-enoyl-CoA + FADH2 (R03990, EC 1.3.3.6). Catalysed by acyl-CoA oxidase: DDB_G0270990, DDB_G0286669, DDB_G0288735, DDB_G0289993.
Step 6: trans-Tetradec-2-enoyl-CoA <=> (S)-3-Hydroxytetradecanoyl-CoA. (S)-3-Hydroxytetradecanoyl-CoA <=> trans-Tetradec-2-enoyl-CoA + H2O (R04740, EC 4.2.1.17). Catalysed by enoyl-CoA hydratase: echs1, DDB_G0293354.
Step 7: (S)-3-Hydroxytetradecanoyl-CoA <=> 3-Oxotetradecanoyl-CoA. Reaction R04739. No gene is listed for this step.
Step 8: 3-Oxotetradecanoyl-CoA <=> Lauroyl-CoA + Acetyl-CoA. Lauroyl-CoA + Acetyl-CoA <=> CoA + 3-Oxotetradecanoyl-CoA (R03858, EC 2.3.1.16). Catalysed by acetyl-CoA acyltransferase 1: DDB_G0274339.
Step 9: Lauroyl-CoA <=> 2-trans-Dodecenoyl-CoA. Lauroyl-CoA + FAD <=> 2-trans-Dodecenoyl-CoA + FADH2 (R03857, EC 1.3.3.6). Catalysed by acyl-CoA oxidase: DDB_G0270990, DDB_G0286669, DDB_G0288735, DDB_G0289993.
Step 10: 2-trans-Dodecenoyl-CoA <=> (S)-3-Hydroxydodecanoyl-CoA. (S)-3-Hydroxydodecanoyl-CoA <=> 2-trans-Dodecenoyl-CoA + H2O (R04170, EC 4.2.1.17). Catalysed by enoyl-CoA hydratase: echs1, DDB_G0293354.
Step 11: (S)-3-Hydroxydodecanoyl-CoA <=> 3-Oxododecanoyl-CoA. Reaction R04741. No gene is listed for this step.
Step 12: 3-Oxododecanoyl-CoA <=> Decanoyl-CoA + Acetyl-CoA. Decanoyl-CoA + Acetyl-CoA <=> CoA + 3-Oxododecanoyl-CoA (R04742, EC 2.3.1.16). Catalysed by acetyl-CoA acyltransferase 1: DDB_G0274339.
Step 13: Decanoyl-CoA <=> trans-Dec-2-enoyl-CoA. Decanoyl-CoA + FAD <=> trans-Dec-2-enoyl-CoA + FADH2 (R04754, EC 1.3.3.6). Catalysed by acyl-CoA oxidase: DDB_G0270990, DDB_G0286669, DDB_G0288735, DDB_G0289993.
Step 14: trans-Dec-2-enoyl-CoA <=> (S)-Hydroxydecanoyl-CoA. (S)-Hydroxydecanoyl-CoA <=> trans-Dec-2-enoyl-CoA + H2O (R04744, EC 4.2.1.17). Catalysed by enoyl-CoA hydratase: echs1, DDB_G0293354.
Step 15: (S)-Hydroxydecanoyl-CoA <=> 3-Oxodecanoyl-CoA. Reaction R04743. No gene is listed for this step.
Step 16: 3-Oxodecanoyl-CoA <=> Octanoyl-CoA + Acetyl-CoA. Octanoyl-CoA + Acetyl-CoA <=> CoA + 3-Oxodecanoyl-CoA (R03778, EC 2.3.1.16). Catalysed by acetyl-CoA acyltransferase 1: DDB_G0274339.
Step 17: Octanoyl-CoA <=> trans-Oct-2-enoyl-CoA. Octanoyl-CoA + FAD <=> trans-Oct-2-enoyl-CoA + FADH2 (R03777, EC 1.3.3.6). Catalysed by acyl-CoA oxidase: DDB_G0270990, DDB_G0286669, DDB_G0288735, DDB_G0289993.
Step 18: trans-Oct-2-enoyl-CoA <=> (S)-3-Hydroxyoctanoyl-CoA. (S)-3-Hydroxyoctanoyl-CoA <=> trans-Oct-2-enoyl-CoA + H2O (R04746, EC 4.2.1.17). Catalysed by enoyl-CoA hydratase: echs1, DDB_G0293354.
Step 19: (S)-3-Hydroxyoctanoyl-CoA <=> 3-Oxooctanoyl-CoA. Reaction R04745. No gene is listed for this step.
Step 20: 3-Oxooctanoyl-CoA <=> Hexanoyl-CoA + Acetyl-CoA. Hexanoyl-CoA + Acetyl-CoA <=> CoA + 3-Oxooctanoyl-CoA (R04747, EC 2.3.1.16). Catalysed by acetyl-CoA acyltransferase 1: DDB_G0274339.
Step 21: Hexanoyl-CoA <=> trans-Hex-2-enoyl-CoA. Hexanoyl-CoA + FAD <=> trans-Hex-2-enoyl-CoA + FADH2 (R04751, EC 1.3.3.6, 1.3.8.5). Catalysed by acyl-CoA oxidase: DDB_G0270990, DDB_G0286669, DDB_G0288735, DDB_G0289993; short-chain 2-methylacyl-CoA dehydrogenase: acadsb (DDB_G0282967).
Step 22: trans-Hex-2-enoyl-CoA <=> (S)-Hydroxyhexanoyl-CoA. (S)-Hydroxyhexanoyl-CoA <=> trans-Hex-2-enoyl-CoA + H2O (R04749, EC 4.2.1.17). Catalysed by enoyl-CoA hydratase: echs1, DDB_G0293354.
Step 23: (S)-Hydroxyhexanoyl-CoA <=> 3-Oxohexanoyl-CoA. Reaction R04748. No gene is listed for this step.
Step 24: 3-Oxohexanoyl-CoA <=> Butanoyl-CoA + Acetyl-CoA. Acetyl-CoA + Butanoyl-CoA <=> CoA + 3-Oxohexanoyl-CoA (R01177, EC 2.3.1.16, 2.3.1.9). Catalysed by acetyl-CoA C-acetyltransferase: DDB_G0271544; acetyl-CoA acyltransferase 1: DDB_G0274339.
Step 25: Butanoyl-CoA <=> Crotonoyl-CoA. Butanoyl-CoA + FAD <=> FADH2 + Crotonoyl-CoA (R01175, EC 1.3.3.6). Catalysed by acyl-CoA oxidase: DDB_G0270990, DDB_G0286669, DDB_G0288735, DDB_G0289993; short-chain 2-methylacyl-CoA dehydrogenase: acadsb.
Step 26: Crotonoyl-CoA <=> (S)-3-Hydroxybutanoyl-CoA. (S)-3-Hydroxybutanoyl-CoA <=> Crotonoyl-CoA + H2O (R03026, EC 4.2.1.17). Catalysed by enoyl-CoA hydratase: echs1, DDB_G0293354.
Step 27: (S)-3-Hydroxybutanoyl-CoA <=> Acetoacetyl-CoA. Reaction R01975. No gene is listed for this step.
Step 28: Acetoacetyl-CoA <=> Acetyl-CoA. Reaction R00238 (DDB_G0271544, DDB_G0274339), as in step 1 of reaction sequence 10.

Reaction sequence 39 (genes listed for only part of it):
Step 1: Dolichyl phosphate <=> N-Acetyl-D-glucosaminyldiphosphodolichol. Reaction R05969. No gene is listed for this step.
Step 2: N-Acetyl-D-glucosaminyldiphosphodolichol <=> N,N'-Chitobiosyldiphosphodolichol. UDP-N-acetyl-D-glucosamine + N-Acetyl-D-glucosaminyldiphosphodolichol <=> UDP + N,N'-Chitobiosyldiphosphodolichol (R05970, EC 2.4.1.141). Catalysed by beta-1,4-N-acetylglucosaminyltransferase: ugt1 (DDB_G0290339).
Step 3: N,N'-Chitobiosyldiphosphodolichol <=> (GlcNAc)2 (Man)1 (PP-Dol)1. GDP-D-mannose + N,N'-Chitobiosyldiphosphodolichol <=> GDP + G00003 (R05972, EC 2.4.1.142). Catalysed by beta-1,4-mannosyltransferase: alg1 (DDB_G0286011).
Step 4: (GlcNAc)2 (Man)1 (PP-Dol)1 <=> (GlcNAc)2 (Man)2 (PP-Dol)1. GDP-D-mannose + G00003 <=> GDP + G00004 (R05973, EC 2.4.1.132). Catalysed by alpha-1,3/alpha-1,6-mannosyltransferase: alg2 (DDB_G0272730).
Step 5: (GlcNAc)2 (Man)2 (PP-Dol)1 <=> (GlcNAc)2 (Man)3 (PP-Dol)1. GDP-D-mannose + G00004 <=> GDP + G00005 (R06238, EC 2.4.1.257). Catalysed by alpha-1,3/alpha-1,6-mannosyltransferase: alg2.
Step 6: (GlcNAc)2 (Man)3 (PP-Dol)1 <=> (GlcNAc)2 (Man)4 (PP-Dol)1. G00005 + GDP-D-mannose <=> G10526 + GDP (R06127, EC 2.4.1.131). Catalysed by alpha-1,2-mannosyltransferase: alg11 (DDB_G0292118).
Step 7: (GlcNAc)2 (Man)4 (PP-Dol)1 <=> (GlcNAc)2 (Man)5 (PP-Dol)1. G10526 + GDP-D-mannose <=> G00006 + GDP (R06128, EC 2.4.1.131). Catalysed by alpha-1,2-mannosyltransferase: alg11.
Step 8: (GlcNAc)2 (Man)5 (PP-Dol)1 <=> (GlcNAc)2 (Man)6 (PP-Dol)1. Dolichyl phosphate D-mannose + G00006 <=> Dolichyl phosphate + G10595 (R06258, EC 2.4.1.258). Catalysed by alpha-1,3-mannosyltransferase: alg3 (DDB_G0268238).
Step 9: (GlcNAc)2 (Man)6 (PP-Dol)1 <=> (GlcNAc)2 (Man)7 (PP-Dol)1. Dolichyl phosphate D-mannose + G10595 <=> Dolichyl phosphate + G10596 (R06259, EC 2.4.1.259). Catalysed by alpha-1,2-mannosyltransferase: alg9 (DDB_G0279349).
Step 10: (GlcNAc)2 (Man)7 (PP-Dol)1 <=> (GlcNAc)2 (Man)8 (PP-Dol)1. Dolichyl phosphate D-mannose + G10596 <=> Dolichyl phosphate + G10597 (R06260, EC 2.4.1.260). Catalysed by alpha-1,6-mannosyltransferase: alg12 (DDB_G0267884).
Step 11: (GlcNAc)2 (Man)8 (PP-Dol)1 <=> (GlcNAc)2 (Man)9 (PP-Dol)1. Dolichyl phosphate D-mannose + G10597 <=> Dolichyl phosphate + G00007 (R06261, EC 2.4.1.261). Catalysed by alpha-1,2-mannosyltransferase: alg9.
Step 12: From the substrate of step 1: Dolichyl phosphate <=> Dolichyl beta-D-glucosyl phosphate. UDP-glucose + Dolichyl phosphate <=> UDP + Dolichyl beta-D-glucosyl phosphate (R01005, EC 2.4.1.117). Catalysed by dolichyl-phosphate beta-glucosyltransferase: dgtA (DDB_G0288321).
Step 13: Dolichyl beta-D-glucosyl phosphate + (GlcNAc)2 (Man)9 (PP-Dol)1 <=> (Glc)1 (GlcNAc)2 (Man)9 (PP-Dol)1. Dolichyl D-glucosyl phosphate + G00007 <=> Dolichyl phosphate + G10598 (R06262, EC 2.4.1.267). Catalysed by alpha-1,3-glucosyltransferase: alg6 (DDB_G0283841).
Step 14: (Glc)1 (GlcNAc)2 (Man)9 (PP-Dol)1 <=> (Glc)2 (GlcNAc)2 (Man)9 (PP-Dol)1. Dolichyl D-glucosyl phosphate + G10598 <=> Dolichyl phosphate + G10599 (R06263, EC 2.4.1.265). Catalysed by alpha-1,3-glucosyltransferase: alg8 (DDB_G0275261).
Step 15: (Glc)2 (GlcNAc)2 (Man)9 (PP-Dol)1 <=> (Glc)3 (GlcNAc)2 (Man)9 (PP-Dol)1. Dolichyl D-glucosyl phosphate + G10599 <=> Dolichyl phosphate + G00008 (R06264, EC 2.4.1.256). Catalysed by alpha-1,2-glucosyltransferase: alg10 (DDB_G0277817).

Reaction sequence 40 (genes listed for only part of it):
Step 1: GTP <=> Formamidopyrimidine nucleoside triphosphate. Reaction R00428 (gchA), as in step 1 of reaction sequence 14.
Step 2: Formamidopyrimidine nucleoside triphosphate <=> 2,5-Diaminopyrimidine nucleoside triphosphate. Reaction R05046 (gchA), as in step 2 of reaction sequence 14.
Step 3: 2,5-Diaminopyrimidine nucleoside triphosphate <=> 2,5-Diamino-6-(5'-triphosphoryl-3',4'-trihydroxy-2'-oxopentyl)-amino-4-oxopyrimidine. Reaction R05048 (gchA), as in step 3 of reaction sequence 14.
Step 4: 2,5-Diamino-6-(5'-triphosphoryl-3',4'-trihydroxy-2'-oxopentyl)-amino-4-oxopyrimidine <=> 7,8-Dihydroneopterin 3'-triphosphate. Reaction R04639 (gchA), as in step 4 of reaction sequence 14.
Step 5: 7,8-Dihydroneopterin 3'-triphosphate <=> Dihydroneopterin phosphate. Reaction R04638. No gene is listed for this step.
Step 6: Dihydroneopterin phosphate <=> 7,8-Dihydroneopterin. Reaction R04621. No gene is listed for this step.
  Alternative to steps 5-6: 7,8-Dihydroneopterin 3'-triphosphate <=> 7,8-Dihydroneopterin. 7,8-Dihydroneopterin 3'-triphosphate + 3 H2O <=> 7,8-Dihydroneopterin + 3 Orthophosphate (R04620, EC 3.1.3.1). Catalysed by alkaline phosphatase: alp (DDB_G0278495).
Step 7: 7,8-Dihydroneopterin <=> 6-(Hydroxymethyl)-7,8-dihydropterin. 7,8-Dihydroneopterin <=> Glycolaldehyde + 6-(Hydroxymethyl)-7,8-dihydropterin (R03504, EC 4.1.2.25). Catalysed by dihydroneopterin aldolase / 2-amino-4-hydroxy-6-hydroxymethyldihydropteridine diphosphokinase / dihydropteroate synthase: fol1 (DDB_G0278283).
Step 8: 6-(Hydroxymethyl)-7,8-dihydropterin <=> 6-Hydroxymethyl-7,8-dihydropterin diphosphate. ATP + 6-(Hydroxymethyl)-7,8-dihydropterin <=> AMP + 6-Hydroxymethyl-7,8-dihydropterin diphosphate (R03503, EC 2.7.6.3). Catalysed by dihydroneopterin aldolase / 2-amino-4-hydroxy-6-hydroxymethyldihydropteridine diphosphokinase / dihydropteroate synthase: fol1.
Step 9: From the product of step 7: 6-(Hydroxymethyl)-7,8-dihydropterin <=> Dihydropteroate. 6-(Hydroxymethyl)-7,8-dihydropterin + 4-Aminobenzoate <=> Dihydropteroate + H2O (R03066, EC 2.5.1.15). Catalysed by dihydroneopterin aldolase / 2-amino-4-hydroxy-6-hydroxymethyldihydropteridine diphosphokinase / dihydropteroate synthase: fol1.
Step 10: From the product of step 8: 6-Hydroxymethyl-7,8-dihydropterin diphosphate <=> Dihydropteroate. 6-Hydroxymethyl-7,8-dihydropterin diphosphate + 4-Aminobenzoate <=> Diphosphate + Dihydropteroate (R03067, EC 2.5.1.15). Catalysed by dihydroneopterin aldolase / 2-amino-4-hydroxy-6-hydroxymethyldihydropteridine diphosphokinase / dihydropteroate synthase: fol1.
Step 11: Dihydropteroate <=> Dihydrofolate. ATP + Dihydropteroate + L-Glutamate <=> ADP + Orthophosphate + Dihydrofolate (R02237, EC 6.3.2.17). Catalysed by folylpolyglutamate synthase: folC (DDB_G0292632).
Step 12: Dihydrofolate <=> Tetrahydrofolate. Tetrahydrofolate + NAD+ <=> Dihydrofolate + NADH + H+ (R00936, EC 1.5.1.3). Catalysed by dihydrofolate reductase: DDB_G0286755. Alternatively: Tetrahydrofolate + NADP+ <=> Dihydrofolate + NADPH + H+ (R00939, EC 1.5.1.3). Catalysed by dihydrofolate reductase: DDB_G0286755.

Reaction sequence 41 (genes listed for only part of it):
Step 1: trans,trans-Farnesyl diphosphate <=> Presqualene diphosphate. 2 trans,trans-Farnesyl diphosphate <=> Diphosphate + Presqualene diphosphate (R00702, EC 2.5.1.21). Catalysed by farnesyl-diphosphate farnesyltransferase: fdfT (DDB_G0292072).
Step 2: Presqualene diphosphate <=> Squalene. Presqualene diphosphate + NADPH + H+ <=> Diphosphate + Squalene + NADP+ (R02872, EC 2.5.1.21). Catalysed by farnesyl-diphosphate farnesyltransferase: fdfT.
Step 3: Squalene <=> (S)-2,3-Epoxysqualene. Squalene + Oxygen + [Reduced NADPH---hemoprotein reductase] <=> (S)-2,3-Epoxysqualene + [Oxidized NADPH---hemoprotein reductase] + H2O (R02874, EC 1.14.14.17). Catalysed by squalene monooxygenase: sqle (DDB_G0293584).
Step 4: (S)-2,3-Epoxysqualene <=> Lanosterol (R03199, EC 5.4.99.7). Catalysed by lanosterol synthase: cas1 (DDB_G0269226).
Step 5: Lanosterol <=> 4,4-Dimethyl-5alpha-cholesta-8,14,24-trien-3beta-ol. Lanosterol + 3 [Reduced NADPH---hemoprotein reductase] + 3 Oxygen <=> 4,4-Dimethyl-5alpha-cholesta-8,14,24-trien-3beta-ol + Formate + 3 [Oxidized NADPH---hemoprotein reductase] + 4 H2O (R05640, EC 1.14.14.154). Catalysed by sterol 14alpha-demethylase: CYP51 (DDB_G0279403).
Step 6: 4,4-Dimethyl-5alpha-cholesta-8,14,24-trien-3beta-ol <=> 14-Demethyllanosterol. 14-Demethyllanosterol + NADP+ <=> 4,4-Dimethyl-5alpha-cholesta-8,14,24-trien-3beta-ol + NADPH + H+ (R05639, EC 1.3.1.70). Catalysed by Delta14-sterol reductase: DDB_G0267448, erg24 (DDB_G0284407).
Step 7: 14-Demethyllanosterol <=> 4alpha-Methylzymosterol-4-carboxylate. 14-Demethyllanosterol + 6 Ferrocytochrome b5 + 3 Oxygen + 6 H+ <=> 4alpha-Methylzymosterol-4-carboxylate + 6 Ferricytochrome b5 + 4 H2O (R07509, EC 1.14.18.9). Catalysed by methylsterol monooxygenase: DDB_G0269788.
Step 8: 4alpha-Methylzymosterol-4-carboxylate <=> 3-Keto-4-methylzymosterol. 4alpha-Methylzymosterol-4-carboxylate + NADP+ <=> 3-Keto-4-methylzymosterol + NADPH + H+ + CO2 (R07494, EC 1.1.1.170). Catalysed by sterol-4alpha-carboxylate 3-dehydrogenase (decarboxylating): DDB_G0281487.
Step 9: 3-Keto-4-methylzymosterol <=> 4alpha-Methylzymosterol. Reaction R07495. No gene is listed for this step.
Step 10: 4alpha-Methylzymosterol <=> 4alpha-Carboxy-5alpha-cholesta-8,24-dien-3beta-ol. 4alpha-Methylzymosterol + 6 Ferrocytochrome b5 + 3 Oxygen + 6 H+ <=> 4alpha-Carboxy-5alpha-cholesta-8,24-dien-3beta-ol + 6 Ferricytochrome b5 + 4 H2O (R12403, EC 1.14.18.9). Catalysed by methylsterol monooxygenase: DDB_G0269788.
Step 11: 4alpha-Carboxy-5alpha-cholesta-8,24-dien-3beta-ol <=> Zymosterone. 4alpha-Carboxy-5alpha-cholesta-8,24-dien-3beta-ol + NADP+ <=> Zymosterone + NADPH + H+ + CO2 (R12404, EC 1.1.1.170). Catalysed by sterol-4alpha-carboxylate 3-dehydrogenase (decarboxylating): DDB_G0281487.
Step 12: Zymosterone <=> Zymosterol. Reaction R12405. No gene is listed for this step.
Step 13: Zymosterol <=> Fecosterol. S-Adenosyl-L-methionine + Zymosterol <=> S-Adenosyl-L-homocysteine + Fecosterol (R04427, EC 2.1.1.41). Catalysed by sterol 24-C-methyltransferase: smt1 (DDB_G0288907).
Step 14: Fecosterol <=> Episterol (R07497). Catalysed by C-8 sterol isomerase: erg2 (DDB_G0270356).
Step 15: Episterol <=> 5-Dehydroepisterol. Reaction R07491. No gene is listed for this step.
Step 16: 5-Dehydroepisterol <=> Ergosta-5,7,22,24(28)-tetraen-3beta-ol. Reaction R07506. No gene is listed for this step.
Step 17: Ergosta-5,7,22,24(28)-tetraen-3beta-ol <=> Ergosterol. Reaction R05641. No gene is listed for this step.
Step 18: Ergosterol <=> Vitamin D2. Ergosterol + hn <=> Vitamin D2 (R03677). Non-enzymatic.

Reaction sequence 42:
Step 1: L-Lysine <=> N6-(L-1,3-Dicarboxypropyl)-L-lysine. N6-(L-1,3-Dicarboxypropyl)-L-lysine + NADP+ + H2O <=> L-Lysine + 2-Oxoglutarate + NADPH + H+ (R00716, EC 1.5.1.8). Catalysed by alpha-aminoadipic semialdehyde synthase: aass (DDB_G0284835).
Step 2: N6-(L-1,3-Dicarboxypropyl)-L-lysine <=> L-2-Aminoadipate 6-semialdehyde. N6-(L-1,3-Dicarboxypropyl)-L-lysine + NAD+ + H2O <=> L-Glutamate + L-2-Aminoadipate 6-semialdehyde + NADH + H+ (R02313, EC 1.5.1.9). Catalysed by alpha-aminoadipic semialdehyde synthase: aass.

The pathway described above: Metabolic pathways - Dictyostelium discoideum (cellular slime mold)
KEGG pathway ddi01100
